One subsystem of AGORA2 Prevotella amnii DNF00058, a genome-scale metabolic model of Prevotella amnii DNF00058, version 2.01: 19 reactions and 5 genes.
Reactions are grouped by the subsystem they have in other AGORA2 strains.

1. Chorismate pyruvate lyase, EC 4.1.3.40
   chorismate -> 4-hydroxybenzoate + Pyruvate  (cytoplasm)

2. Hydroxybenzoate octaprenyltransferase, EC 2.5.1.39
   4-hydroxybenzoate + all-trans-Octaprenyl diphosphate -> 3-Octaprenyl-4-hydroxybenzoate + Diphosphate  (cytoplasm)

3. Octaprenyl-hydroxybenzoate decarboxylase, EC 4.1.1.-
   3-Octaprenyl-4-hydroxybenzoate + H+ -> 2-Octaprenylphenol + CO2  (cytoplasm)

4. 2-Octaprenylphenol hydroxylase (anaerobic)
   2-Octaprenylphenol + 2 ATP + 3 H2O + NAD+ -> 2-Octaprenyl-6-hydroxyphenol + 2 ADP + 3 H+ + NADH + 2 phosphate  (cytoplasm)

5. 2-octaprenyl-6-hydroxyphenol methylase, EC 2.1.1.222, 2.1.1.64
   2-Octaprenyl-6-hydroxyphenol + S-Adenosyl-L-methionine -> 2-Octaprenyl-6-methoxyphenol + S-Adenosyl-L-homocysteine + H+  (cytoplasm)

6. 2-octaprenyl-6-methoxyphenol hydroxylase (anaerobic), EC 1.14.13.-
   2-Octaprenyl-6-methoxyphenol + 2 ATP + 3 H2O + NAD+ -> 2-Octaprenyl-6-methoxy-1,4-benzoquinol + 2 ADP + 3 H+ + NADH + 2 phosphate  (cytoplasm)

7. 2-Octaprenyl-6-methoxy-benzoquinol methylase, EC 2.1.1.201
   2-Octaprenyl-6-methoxy-1,4-benzoquinol + S-Adenosyl-L-methionine -> 2-Octaprenyl-3-methyl-6-methoxy- 1,4-benzoquinol + S-Adenosyl-L-homocysteine + H+  (cytoplasm)

8. 2-Octaprenyl-3-methyl-6-methoxy-1,4-benzoquinol hydroxylase (anaerobic), EC 1.14.13.-
   2-Octaprenyl-3-methyl-6-methoxy- 1,4-benzoquinol + 2 ATP + 3 H2O + NAD+ -> 2-Octaprenyl-3-methyl-5-hydroxy-6-methoxy-1,4-benzoquinol + 2 ADP + 3 H+ + NADH + 2 phosphate  (cytoplasm)

9. 3-Dimethylubiquinonol 3-methyltransferase, EC 2.1.1.64
   2-Octaprenyl-3-methyl-5-hydroxy-6-methoxy-1,4-benzoquinol + S-Adenosyl-L-methionine -> S-Adenosyl-L-homocysteine + H+ + Ubiquinol-8  (cytoplasm)

10. S-adenosylmethione:2-demthylmenaquinone methyltransferase (menaquinone 7), reversed, EC 2.1.1.163
   S-Adenosyl-L-homocysteine + H+ + Menaquinone 7 -> 2-Demethylmenaquinone 7 + S-Adenosyl-L-methionine  (cytoplasm)

11. 1,4-dihydroxy-2-naphthoate polyprenyltransferase, EC 2.5.1.74
   2-Demethylmenaquinone 7 + CO2 + NADH + Diphosphate -> 1,4-Dihydroxy-2-naphthoate + all-trans-Heptaprenyl diphosphate + NAD+  (cytoplasm)

12. 1,4-dihydroxy-2-naphthoate octaprenyltransferase, EC 2.5.1.74
   1,4-Dihydroxy-2-naphthoate + H+ + all-trans-Octaprenyl diphosphate -> 2-Demethylmenaquinol 8 + CO2 + Diphosphate  (cytoplasm)

13. S-adenosylmethione:2-demthylmenaquinole methyltransferase (menaquinone 8), EC 2.1.1.163
   2-Demethylmenaquinol 8 + S-Adenosyl-L-methionine -> S-Adenosyl-L-homocysteine + H+ + Menaquinol 8  (cytoplasm)

14. isochorismate synthase, EC 5.4.99.6
   chorismate <-> Isochorismate  (cytoplasm)
   Genes: HMPREF9302_RS00955 or HMPREF9302_RS00955

15. 2-succinyl-5-enolpyruvyl-6-hydroxy-3-cyclohexene-1-carboxylic-acid synthase, EC 2.2.1.9
   2-Oxoglutarate + H+ + Isochorismate -> 2-Succinyl-5-enolpyruvyl-6-hydroxy-3-cyclohexene-1-carboxylate + CO2  (cytoplasm)
   Genes: HMPREF9302_RS00950

16. O-succinylbenzoate-CoA synthase, EC 4.2.1.-
   2-Succinyl-6-hydroxy-2,4-cyclohexadiene-1-carboxylate -> H2O + o-Succinylbenzoate  (cytoplasm)
   Genes: HMPREF9302_RS00940

17. o-succinylbenzoate-CoA ligase, EC 6.2.1.26
   ATP + CoA + o-Succinylbenzoate -> AMP + Diphosphate + O-Succinylbenzoyl-CoA  (cytoplasm)
   Genes: HMPREF9302_RS00935

18. 1,4-dihydroxy-2-naphthoyl-CoA synthase
   H+ + O-Succinylbenzoyl-CoA -> 1,4-Dihydroxy-2-naphthoyl-CoA + H2O  (cytoplasm)
   Genes: HMPREF9302_RS00945

19. naphthoate synthase, EC 4.1.3.36
   O-Succinylbenzoyl-CoA -> CoA + 1,4-Dihydroxy-2-naphthoate  (cytoplasm)
   Genes: HMPREF9302_RS00945

Genes: HMPREF9302_RS00945, HMPREF9302_RS00955, HMPREF9302_RS00950, HMPREF9302_RS00935, HMPREF9302_RS00940

Subsystem: Ubiquinone and other terpenoid-quinone biosynthesis